Glycerophospholipid metabolism in Limosilactobacillus reuteri
Subsystem of Lreu_draft_3_refined_3 (Lactobacillus_reuteri_MM41A_GEM), a genome-scale metabolic model of Limosilactobacillus reuteri. It holds 15 reactions and 11 genes.
The model file names no subsystems; reactions are grouped by the subsystem or pathway that their identifiers have in BiGG, VMH, KEGG or MetaCyc, so a group may be only a fragment of its pathway.

reaction | equation | compartment | EC | gene rule | PMID
Acyl-(acyl carrier protein):phosphate acyltransferase (C12:0) | Dodecanoyl-ACP (n-C12:0ACP) + H+ + Phosphate -> Acyl carrier protein + Dodecanoly-phosphate (n-C12:0) | cytosol | - | b1094_missing and MBLCLPDI_01293 | -
Acyl-(acyl carrier protein):phosphate acyltransferase (C14:0) | H+ + Myristoyl-ACP (n-C14:0ACP) + Phosphate -> Acyl carrier protein + Tetradecanoyl-phosphate (n-C14:0) | cytosol | - | b1094_missing and MBLCLPDI_01293 | -
Acyl-(acyl carrier protein):phosphate acyltransferase (C14:1) | H+ + Phosphate + Cis-tetradec-7-enoyl-[acyl-carrier protein] (n-C14:1) -> Acyl carrier protein + Tetradecanoyl-phosphate (n-C14:1) | cytosol | - | b1094_missing and MBLCLPDI_01293 | -
Acyl-(acyl carrier protein):phosphate acyltransferase (C16:0) | H+ + Palmitoyl-ACP (n-C16:0ACP) + Phosphate -> Acyl carrier protein + Hexadecanoyl-phosphate (n-C16:0) | cytosol | - | b1094_missing and MBLCLPDI_01293 | -
Acyl-(acyl carrier protein):phosphate acyltransferase (C18:0) | H+ + Octadecanoyl-ACP (n-C18:0ACP) + Phosphate -> Acyl carrier protein + Octadecanoyl-phosphate (n-C18:0) | cytosol | - | b1094_missing and MBLCLPDI_01293 | -
Acyl-(acyl carrier protein):phosphate acyltransferase (C18:1) | H+ + Cis Octadec 2 enoyl acyl carrier protein + Phosphate -> Acyl carrier protein + Octadecanoyl-phosphate (n-C18:1) | cytosol | - | b1094_missing and MBLCLPDI_01293 | -
Aldose reductase (acetol) | Acetol cytosol + H+ + NADH -> (R)-Propane-1,2-diol + NAD+ | cytosol | - | MBLCLPDI_02000 | -
Cyclopropane fatty acid synthase (Phosphatidylethanolamine, n-C18:0) | 2 S-Adenosyl-L-methionine + Phosphatidylethanolamine (dioctadec-11-enoyl, n-C18:1) -> 2 S-Adenosyl-L-homocysteine + Cyclopropane phosphatidylethanolamine (dioctadec-11,12-cyclo-anoyl, n-C18:0 cyclo) + 2 H+ | cytosol | 2.1.1.79 | MBLCLPDI_00135 | -
Cyclopropane fatty acid synthase (Phosphatidylglycerol, n-C18:0) | 2 S-Adenosyl-L-methionine + Phosphatidylglycerol (dioctadec-11-enoyl, n-C18:1) -> 2 S-Adenosyl-L-homocysteine + Cyclopropane phosphatidylglycerol (dioctadec-11,12-cyclo-anoyl, n-C18:0 cyclo) + 2 H+ | cytosol | 2.1.1.79 | MBLCLPDI_00135 | -
CDP-diacylglycerol synthetase (n-C14:1) | CTP + H+ + 1,2-ditetradec-7-enoyl-sn-glycerol 3-phosphate -> CDP-1,2-ditetradec-7-enoylglycerol + Diphosphate | cytosol | 2.7.7.41 | MBLCLPDI_00776 | -
CDP-diacylglycerol synthetase (n-C16:1) | CTP + H+ + 1,2-dihexadec-9-enoyl-sn-glycerol 3-phosphate -> CDP-1,2-dihexadec-9-enoylglycerol + Diphosphate | cytosol | 2.7.7.41 | MBLCLPDI_00776 | -
CDP-diacylglycerol synthetase (n-C18:1) | CTP + H+ + 1,2-dioctadec-11-enoyl-sn-glycerol 3-phosphate -> CDP-1,2-dioctadec-11-enoylglycerol + Diphosphate | cytosol | 2.7.7.41 | MBLCLPDI_00776 | -
Glycerol 3 phosphate dehydrogenase  NAD | Dihydroxyacetone phosphate + H+ + NADH <-> Glycerol 3-phosphate + NAD+ | cytosol | 1.1.1.8, 1.1.1.94 | MBLCLPDI_00402 | -
Glycerophosphodiester phosphodiesterase (Glycerophosphoethanolamine) | Sn-Glycero-3-phosphoethanolamine + H2O -> Ethanolamine + Glycerol 3-phosphate + H+ | cytosol | 3.1.4.2, 3.1.4.46 | (MBLCLPDI_00070 or LLMG_RS00415_missing) or (lp_2344_missing or lp_1328_missing or MBLCLPDI_00070 or lp_1578_missing) | -
Glycerophosphodiester phosphodiesterase (Glycerophosphoinositol) | Sn-Glycero-3-phospho-1-inositol + H2O -> Glycerol 3-phosphate + H+ + Myo-Inositol | cytosol | 3.1.4.44 | (MBLCLPDI_00070 or LLMG_RS00415_missing) or (lp_2344_missing or lp_1328_missing or MBLCLPDI_00070 or lp_1578_missing) | -

Genes: b1094_missing, MBLCLPDI_01293, MBLCLPDI_02000, MBLCLPDI_00135, MBLCLPDI_00776, MBLCLPDI_00402, MBLCLPDI_00070, LLMG_RS00415_missing, lp_2344_missing, lp_1328_missing, lp_1578_missing